A KEGG organism pathway
Organism: Leptolyngbya sp. 7M (Prokaryotes > Bacteria > Cyanobacteriota > Leptolyngbya)
Derived from the reference map by orthology, which does not show that the pathway is active here.
Only part of this genome's gene assignments is listed here.

## Reaction sequence 1 (genes listed for only part of it)
1) D-Glucose 1-phosphate => ADP-glucose. Reaction R00948.
2) ADP-glucose => Amylose. Reaction R02421.
3) Amylose <=> Starch (R02110, EC 2.4.1.18). Catalysed by 1,4-alpha-glucan branching enzyme: glgB (JVX88_37615).
4) Starch => Maltodextrin. Reaction R11261.
5) Maltodextrin <=> 1-alpha-D-[(1->4)-alpha-D-Glucosyl](n-1)-alpha-D-glucopyranoside (R01824, EC 5.4.99.15). Catalysed by (1->4)-alpha-D-glucan 1-alpha-D-glucosylmutase: treY (JVX88_19385).
6) 1-alpha-D-[(1->4)-alpha-D-Glucosyl](n-1)-alpha-D-glucopyranoside => alpha,alpha-Trehalose. 1-alpha-D-[(1->4)-alpha-D-Glucosyl](n-1)-alpha-D-glucopyranoside + H2O <=> alpha,alpha-Trehalose + Maltodextrin (R11256, EC 3.2.1.141). Catalysed by maltooligosyltrehalose trehalohydrolase: treZ (JVX88_35395).

## Further reactions
  D-Glucose 1-phosphate => UDP-glucose. UTP + D-Glucose 1-phosphate <=> Diphosphate + UDP-glucose (R00289, EC 2.7.7.9). Catalysed by UTP--glucose-1-phosphate uridylyltransferase: galU (JVX88_11145).
  D-Glucose 1-phosphate => CDP-glucose. CTP + D-Glucose 1-phosphate <=> Diphosphate + CDP-glucose (R00956, EC 2.7.7.33). Catalysed by glucose-1-phosphate cytidylyltransferase: rfbF (JVX88_09600), rfbF (JVX88_11325), rfbF (JVX88_27175).
  D-Glucose => D-Glucose 6-phosphate. ATP + D-Glucose <=> ADP + D-Glucose 6-phosphate (R00299, EC 2.7.1.2). Catalysed by glucokinase: JVX88_00465, JVX88_23675.
  Starch <=> Dextrin + Maltose (R02112, EC 3.2.1.1). Catalysed by alpha-amylase: JVX88_15650; maltose alpha-D-glucosyltransferase / alpha-amylase: treS (JVX88_10755).
  Maltose <=> alpha,alpha-Trehalose (R01557, EC 5.4.99.16). Catalysed by maltose alpha-D-glucosyltransferase / alpha-amylase: treS.
  Maltodextrin => Maltose. Maltodextrin + H2O <=> Maltose (R11262, EC 3.2.1.1). Catalysed by alpha-amylase: JVX88_15650; maltose alpha-D-glucosyltransferase / alpha-amylase: treS.

The pathway described above: Starch and sucrose metabolism - Leptolyngbya sp. 7M
KEGG pathway lept00500
Class: Metabolism > Carbohydrate metabolism

## Modules complete in this genome
  Glycogen biosynthesis, glucose-1P => glycogen/starch (M00854)
